A KEGG organism pathway
Organism: Corynebacterium glutamicum SCgG2 (Prokaryotes > Bacteria > Actinomycetota > Corynebacterium)
Derived from the reference map by orthology, which does not show that the pathway is active here.

Reaction sequence 1 (genes listed for only part of it):
1) Nitrate => Nitrite. Nitrite + Acceptor + H2O <=> Nitrate + Reduced acceptor (R00798, EC 1.7.99.-). Catalysed by nitrate reductase / nitrite oxidoreductase, alpha subunit: narZ (C629_06765); nitrate reductase / nitrite oxidoreductase, beta subunit: narY (C629_06760); nitrate reductase gamma subunit: C629_06750. Alternatively: Nitrate + Hydroquinone <=> Nitrite + Quinone + H2O (R09497, EC 1.7.5.1). Catalysed by nitrate reductase / nitrite oxidoreductase, alpha subunit: narZ; nitrate reductase / nitrite oxidoreductase, beta subunit: narY; nitrate reductase gamma subunit: C629_06750.
2) Nitrite => Ammonia. Reaction R00787 or R05712. No gene is listed for this step.

Name of this pathway: Nitrogen cycle - Corynebacterium glutamicum SCgG2
KEGG pathway cgg01310
Class: Pathway map
